ecModel (SysBioChalmers/EnzymeConstrained_humanModels): Bile acid biosynthesis (part 2 of 2)
Organism: Homo sapiens
242 reactions and 64 genes.

- 5beta-cholestan-3alpha,7alpha,12alpha,24(S),27-pentol [mitochondria] + NADPH [mitochondria] + O2 [mitochondria] + 0.0038052 prot_Q02318 [extracellular] → 3alpha,7alpha,12alpha,24(S)-tetrahydroxy-5beta-cholestan-27-al [mitochondria] + H+ [mitochondria] + H2O [mitochondria] + NADP+ [mitochondria]. (No1), encoded by CYP27A1.
- 3alpha,7alpha,12alpha,24(S)-tetrahydroxy-5beta-cholestan-27-al [mitochondria] + 3 H+ [mitochondria] + NADPH [mitochondria] + O2 [mitochondria] + 0.0038052 prot_Q02318 [extracellular] → H2O [mitochondria] + NADP+ [mitochondria] + tetraHCA [mitochondria]. (No1), encoded by CYP27A1.
- 5beta-cholestan-3alpha,7alpha,24(S)-triol [mitochondria] + H+ [mitochondria] + NADPH [mitochondria] + O2 [mitochondria] + 0.0038052 prot_Q02318 [extracellular] → 5beta-cholestan-3alpha,7alpha,24(S),27-tetrol [mitochondria] + H2O [mitochondria] + NADP+ [mitochondria]. (No1), encoded by CYP27A1.
- 5beta-cholestan-3alpha,7alpha,24(S),27-tetrol [mitochondria] + NADPH [mitochondria] + O2 [mitochondria] + 0.0038052 prot_Q02318 [extracellular] → 3alpha,7alpha,24(S)-trihydroxy-5beta-cholestan-27-al [mitochondria] + H+ [mitochondria] + H2O [mitochondria] + NADP+ [mitochondria]. (No1), encoded by CYP27A1.
- 3alpha,7alpha,24(S)-trihydroxy-5beta-cholestan-27-al [mitochondria] + H+ [mitochondria] + NADPH [mitochondria] + O2 [mitochondria] + 0.0038052 prot_Q02318 [extracellular] → 3,7,24THCA [mitochondria] + H2O [mitochondria] + NADP+ [mitochondria]. (No1), encoded by CYP27A1.
- ATP + CoA + tetraHCA → pmet_HMR_1754 in the cytosol. (arm), encoded by SLC27A5 or SLC27A2.
- 0.00017815 prot_Q9Y2P5 [extracellular] + pmet_HMR_1754 [cytosol] → 25(R)TetraHCA-CoA [cytosol] + AMP [cytosol] + H2O [cytosol] + PPi [cytosol]. (No1), encoded by SLC27A5.
- 0.0095785 prot_O14975 [extracellular] + pmet_HMR_1754 [cytosol] → 25(R)TetraHCA-CoA [cytosol] + AMP [cytosol] + H2O [cytosol] + PPi [cytosol]. (No2), encoded by SLC27A2.
- 3,7,24THCA + ATP + CoA + 2 H+ → pmet_HMR_1756 in the cytosol. (arm), encoded by SLC27A5 or SLC27A2.
- 0.00017815 prot_Q9Y2P5 [extracellular] + pmet_HMR_1756 [cytosol] → 3,7,24THCA-CoA [cytosol] + AMP [cytosol] + H2O [cytosol] + PPi [cytosol]. (No1), encoded by SLC27A5.
- 0.0095785 prot_O14975 [extracellular] + pmet_HMR_1756 [cytosol] → 3,7,24THCA-CoA [cytosol] + AMP [cytosol] + H2O [cytosol] + PPi [cytosol]. (No2), encoded by SLC27A2.
- 25(R)TetraHCA-CoA [peroxisome] + 4.5612e-06 prot_Q9UHK6 [extracellular] → (24R,25R)3alpha,7alpha,12alpha,24-tetrahydroxy-5beta-cholestanoyl-CoA [peroxisome]. (No1), encoded by AMACR.
- 3,7,24THCA-CoA [peroxisome] + 4.5612e-06 prot_Q9UHK6 [extracellular] → (24R,25R)3alpha,7alpha,24-trihydroxy-5beta-cholestanoyl-CoA [peroxisome]. (No1), encoded by AMACR.
- cholesterol [mitochondria] + H+ [mitochondria] + NADPH [mitochondria] + O2 [mitochondria] + 0.023742 prot_Q02318 [extracellular] → 27-hydroxycholesterol [mitochondria] + H2O [mitochondria] + NADP+ [mitochondria]. (No1), encoded by CYP27A1.
- cholesterol [mitochondria] + H+ [mitochondria] + NADPH [mitochondria] + O2 [mitochondria] + 5.2659e-08 prot_O95992 [extracellular] → 26-hydroxycholesterol [mitochondria] + H2O [mitochondria] + NADP+ [mitochondria]. (No1), encoded by CH25H.
- 26-hydroxycholesterol [mitochondria] + NADP+ [mitochondria] + 0.0038052 prot_Q02318 [extracellular] → 3beta-hydroxy-5-cholestenal [mitochondria] + H+ [mitochondria] + NADPH [mitochondria]. (No1), encoded by CYP27A1.
- 3beta-hydroxy-5-cholestenal [mitochondria] + H2O [mitochondria] + NADP+ [mitochondria] + 0.0038052 prot_Q02318 [extracellular] → 3beta-hydroxy-5-cholestene-27-oate [mitochondria] + H+ [mitochondria] + NADPH [mitochondria]. (No1), encoded by CYP27A1.
- 3beta-hydroxy-5-cholestene-27-oate [mitochondria] + H+ [mitochondria] + NADPH [mitochondria] + O2 [mitochondria] + 0.0038052 prot_Q02318 [extracellular] → 3beta,7alpha-dihydroxy-5-cholestenoate [mitochondria] + H2O [mitochondria] + NADP+ [mitochondria]. (No1), encoded by CYP27A1.
- 3beta,7alpha-dihydroxy-5-cholestenoate [mitochondria] + NADP+ [mitochondria] + 0.0038052 prot_Q02318 [extracellular] → 7alpha-hydroxy-3-oxo-4-cholestenoic acid [mitochondria] + H+ [mitochondria] + NADPH [mitochondria]. (No1), encoded by CYP27A1.
- 3beta-hydroxy-5-cholestene-27-oate [mitochondria] + H+ [mitochondria] + NADPH [mitochondria] + 0.0038052 prot_Q02318 [extracellular] → 3beta-hydroxy-5-cholestenal [mitochondria] + H2O [mitochondria] + NADP+ [mitochondria]. (reversible) (No1), encoded by CYP27A1.
- 3beta-hydroxy-5-cholestenal [mitochondria] + H+ [mitochondria] + NADPH [mitochondria] + 0.0038052 prot_Q02318 [extracellular] → 26-hydroxycholesterol [mitochondria] + NADP+ [mitochondria]. (reversible) (No1), encoded by CYP27A1.
- 26-hydroxycholesterol [mitochondria] + H+ [mitochondria] + NADPH [mitochondria] + O2 [mitochondria] + 0.0038052 prot_Q02318 [extracellular] → cholest-5-ene-3beta,7alpha,27-triol [mitochondria] + H2O [mitochondria] + NADP+ [mitochondria]. (No1), encoded by CYP27A1.
- cholest-5-ene-3beta,7alpha,27-triol [mitochondria] + NADPH [mitochondria] + O2 [mitochondria] + 0.0038052 prot_Q02318 [extracellular] → 3beta,7alpha-dihydroxy-5-cholestenoate [mitochondria] + H+ [mitochondria] + H2O [mitochondria] + NADP+ [mitochondria]. (No1), encoded by CYP27A1.
- cholesterol [cytosol] + H+ [cytosol] + NADPH [cytosol] + O2 [cytosol] + 5.2659e-08 prot_O95992 [extracellular] → 26-hydroxycholesterol [cytosol] + H2O [cytosol] + NADP+ [cytosol]. (No1), encoded by CH25H.
- 26-hydroxycholesterol [cytosol] + H+ [cytosol] + NADPH [cytosol] + O2 [cytosol] + 0.0038052 prot_Q02318 [extracellular] → cholest-5-ene-3beta,7alpha,27-triol [cytosol] + H2O [cytosol] + NADP+ [cytosol]. (No1), encoded by CYP27A1.
- cholest-5-ene-3beta,7alpha,27-triol [cytosol] + NAD+ [cytosol] + 0.0015753 prot_Q9H2F3 [extracellular] → 4-cholesten-7alpha,27-diol-3-one [cytosol] + H+ [cytosol] + NADH [cytosol]. (No1), encoded by HSD3B7.
- 4-cholesten-7alpha,27-diol-3-one [cytosol] + H+ [cytosol] + NADPH [cytosol] + O2 [cytosol] + 0.00061492 prot_Q9UNU6 [extracellular] → 4-cholesten-7alpha,12alpha,27-triol-3-one [cytosol] + H2O [cytosol] + NADP+ [cytosol]. (No1), encoded by CYP8B1.
- 4-cholesten-7alpha,12alpha,27-triol-3-one [cytosol] + H+ [cytosol] + NADPH [cytosol] + 0.0014245 prot_P51857 [extracellular] → 5beta-cholestan-7alpha,12alpha,27-triol-3-one [cytosol] + NADP+ [cytosol]. (No1), encoded by AKR1D1.
- 5beta-cholestan-7alpha,12alpha,27-triol-3-one [cytosol] + H+ [cytosol] + NADPH [cytosol] + 0.0036075 prot_P17516 [extracellular] → 5beta-cholestane-3alpha,7alpha,12alpha,26-tetrol [cytosol] + NADP+ [cytosol]. (No1), encoded by AKR1C4.
- 4-cholesten-7alpha,27-diol-3-one [cytosol] + H+ [cytosol] + NADPH [cytosol] + 0.0014245 prot_P51857 [extracellular] → 5beta-cholestan-7alpha,27-diol-3-one [cytosol] + NADP+ [cytosol]. (No1), encoded by AKR1D1.
- 5beta-cholestan-7alpha,27-diol-3-one [cytosol] + H+ [cytosol] + NADPH [cytosol] + 0.0036075 prot_P17516 [extracellular] → 5beta-cholestane-3alpha,7alpha,26-triol [cytosol] + NADP+ [cytosol]. (No1), encoded by AKR1C4.
- 5beta-cholestan-3alpha,7alpha,12alpha-triol [endoplasmic reticulum] + H+ [endoplasmic reticulum] + NADPH [endoplasmic reticulum] + O2 [endoplasmic reticulum] + 2.1786e-05 prot_P08684 [extracellular] → 5beta-cholestane-3alpha,7alpha,12alpha,25-tetrol [endoplasmic reticulum] + H2O [endoplasmic reticulum] + NADP+ [endoplasmic reticulum]. (No1), encoded by CYP3A4.
- 5beta-cholestane-3alpha,7alpha,12alpha,25-tetrol [endoplasmic reticulum] + H+ [endoplasmic reticulum] + NADPH [endoplasmic reticulum] + O2 [endoplasmic reticulum] + 0.0038052 prot_Q02318 [extracellular] → 5beta-cholestane-3alpha,7alpha,12alpha,24s,25-pentol [endoplasmic reticulum] + H2O [endoplasmic reticulum] + NADP+ [endoplasmic reticulum]. (No1), encoded by CYP27A1.
- 5beta-cholestane-3alpha,7alpha,12alpha,24s,25-pentol + NADP+ → pmet_HMR_1813_REV in the endoplasmic reticulum. (reversible) (arm), encoded by HSD3B7 or DHRS2 or RDH10 or CBR4 or CTBP1 or RDH13 or BDH2 or HSD11B1L or HSD11B2 or WWOX or AKR1C1 or ADH5 or AKR1B10 or HSD17B11 or AKR1C4 or HSD17B8 or AKR1B15 or RDH14.
- 0.0015753 prot_Q9H2F3 [extracellular] + pmet_HMR_1813_REV [endoplasmic reticulum] → 3alpha,7alpha,12alpha,25-tetrahydroxy-5beta-cholestane-24-one [endoplasmic reticulum] + H+ [endoplasmic reticulum] + NADPH [endoplasmic reticulum]. (reversible) (No1), encoded by HSD3B7.
- 3alpha,7alpha,12alpha,25-tetrahydroxy-5beta-cholestane-24-one + H+ + NADPH → pmet_HMR_1813 in the endoplasmic reticulum. (arm), encoded by HSD3B7 or DHRS2 or RDH10 or CBR4 or CTBP1 or RDH13 or BDH2 or HSD11B1L or HSD11B2 or WWOX or AKR1C1 or ADH5 or AKR1B10 or HSD17B11 or AKR1C4 or HSD17B8 or AKR1B15 or RDH14.
- 0.0015753 prot_Q9H2F3 [extracellular] + pmet_HMR_1813 [endoplasmic reticulum] → 5beta-cholestane-3alpha,7alpha,12alpha,24s,25-pentol [endoplasmic reticulum] + NADP+ [endoplasmic reticulum]. (No1), encoded by HSD3B7.
- 1.5518e-06 prot_Q13268 [extracellular] + pmet_HMR_1813 [endoplasmic reticulum] → 5beta-cholestane-3alpha,7alpha,12alpha,24s,25-pentol [endoplasmic reticulum] + NADP+ [endoplasmic reticulum]. (No2), encoded by DHRS2.
- 0.50505 prot_Q8IZV5 [extracellular] + pmet_HMR_1813 [endoplasmic reticulum] → 5beta-cholestane-3alpha,7alpha,12alpha,24s,25-pentol [endoplasmic reticulum] + NADP+ [endoplasmic reticulum]. (No3), encoded by RDH10.
- 1.5518e-06 prot_Q8N4T8 [extracellular] + pmet_HMR_1813 [endoplasmic reticulum] → 5beta-cholestane-3alpha,7alpha,12alpha,24s,25-pentol [endoplasmic reticulum] + NADP+ [endoplasmic reticulum]. (No4), encoded by CBR4.
- 1.5518e-06 prot_Q13363 [extracellular] + pmet_HMR_1813 [endoplasmic reticulum] → 5beta-cholestane-3alpha,7alpha,12alpha,24s,25-pentol [endoplasmic reticulum] + NADP+ [endoplasmic reticulum]. (No5), encoded by CTBP1.
- 1.5518e-06 prot_Q8NBN7 [extracellular] + pmet_HMR_1813 [endoplasmic reticulum] → 5beta-cholestane-3alpha,7alpha,12alpha,24s,25-pentol [endoplasmic reticulum] + NADP+ [endoplasmic reticulum]. (No6), encoded by RDH13.
- 0.00054825 prot_Q9BUT1 [extracellular] + pmet_HMR_1813 [endoplasmic reticulum] → 5beta-cholestane-3alpha,7alpha,12alpha,24s,25-pentol [endoplasmic reticulum] + NADP+ [endoplasmic reticulum]. (No7), encoded by BDH2.
- 1.5518e-06 prot_Q7Z5J1 [extracellular] + pmet_HMR_1813 [endoplasmic reticulum] → 5beta-cholestane-3alpha,7alpha,12alpha,24s,25-pentol [endoplasmic reticulum] + NADP+ [endoplasmic reticulum]. (No8), encoded by HSD11B1L.
- 1.5518e-06 prot_P80365 [extracellular] + pmet_HMR_1813 [endoplasmic reticulum] → 5beta-cholestane-3alpha,7alpha,12alpha,24s,25-pentol [endoplasmic reticulum] + NADP+ [endoplasmic reticulum]. (No9), encoded by HSD11B2.
- 1.5518e-06 prot_Q9NZC7 [extracellular] + pmet_HMR_1813 [endoplasmic reticulum] → 5beta-cholestane-3alpha,7alpha,12alpha,24s,25-pentol [endoplasmic reticulum] + NADP+ [endoplasmic reticulum]. (No10), encoded by WWOX.
- 0.00019425 prot_Q04828 [extracellular] + pmet_HMR_1813 [endoplasmic reticulum] → 5beta-cholestane-3alpha,7alpha,12alpha,24s,25-pentol [endoplasmic reticulum] + NADP+ [endoplasmic reticulum]. (No11), encoded by AKR1C1.
- 5.7774e-08 prot_P11766 [extracellular] + pmet_HMR_1813 [endoplasmic reticulum] → 5beta-cholestane-3alpha,7alpha,12alpha,24s,25-pentol [endoplasmic reticulum] + NADP+ [endoplasmic reticulum]. (No12), encoded by ADH5.
- 1.5518e-06 prot_O60218 [extracellular] + pmet_HMR_1813 [endoplasmic reticulum] → 5beta-cholestane-3alpha,7alpha,12alpha,24s,25-pentol [endoplasmic reticulum] + NADP+ [endoplasmic reticulum]. (No13), encoded by AKR1B10.
- 4.7893e-05 prot_Q8NBQ5 [extracellular] + pmet_HMR_1813 [endoplasmic reticulum] → 5beta-cholestane-3alpha,7alpha,12alpha,24s,25-pentol [endoplasmic reticulum] + NADP+ [endoplasmic reticulum]. (No14), encoded by HSD17B11.
- 0.0036075 prot_P17516 [extracellular] + pmet_HMR_1813 [endoplasmic reticulum] → 5beta-cholestane-3alpha,7alpha,12alpha,24s,25-pentol [endoplasmic reticulum] + NADP+ [endoplasmic reticulum]. (No15), encoded by AKR1C4.
- 4.7893e-05 prot_Q92506 [extracellular] + pmet_HMR_1813 [endoplasmic reticulum] → 5beta-cholestane-3alpha,7alpha,12alpha,24s,25-pentol [endoplasmic reticulum] + NADP+ [endoplasmic reticulum]. (No16), encoded by HSD17B8.
- 4.7893e-05 prot_C9JRZ8 [extracellular] + pmet_HMR_1813 [endoplasmic reticulum] → 5beta-cholestane-3alpha,7alpha,12alpha,24s,25-pentol [endoplasmic reticulum] + NADP+ [endoplasmic reticulum]. (No17), encoded by AKR1B15.
- 1.5518e-06 prot_Q9HBH5 [extracellular] + pmet_HMR_1813 [endoplasmic reticulum] → 5beta-cholestane-3alpha,7alpha,12alpha,24s,25-pentol [endoplasmic reticulum] + NADP+ [endoplasmic reticulum]. (No18), encoded by RDH14.
- 1.1067e-06 prot_Q13268 [extracellular] + pmet_HMR_1813_REV [endoplasmic reticulum] → 3alpha,7alpha,12alpha,25-tetrahydroxy-5beta-cholestane-24-one [endoplasmic reticulum] + H+ [endoplasmic reticulum] + NADPH [endoplasmic reticulum]. (reversible) (No2), encoded by DHRS2.
- 0.15432 prot_Q8IZV5 [extracellular] + pmet_HMR_1813_REV [endoplasmic reticulum] → 3alpha,7alpha,12alpha,25-tetrahydroxy-5beta-cholestane-24-one [endoplasmic reticulum] + H+ [endoplasmic reticulum] + NADPH [endoplasmic reticulum]. (reversible) (No3), encoded by RDH10.
- 1.1067e-06 prot_Q8N4T8 [extracellular] + pmet_HMR_1813_REV [endoplasmic reticulum] → 3alpha,7alpha,12alpha,25-tetrahydroxy-5beta-cholestane-24-one [endoplasmic reticulum] + H+ [endoplasmic reticulum] + NADPH [endoplasmic reticulum]. (reversible) (No4), encoded by CBR4.
- 1.1067e-06 prot_Q13363 [extracellular] + pmet_HMR_1813_REV [endoplasmic reticulum] → 3alpha,7alpha,12alpha,25-tetrahydroxy-5beta-cholestane-24-one [endoplasmic reticulum] + H+ [endoplasmic reticulum] + NADPH [endoplasmic reticulum]. (reversible) (No5), encoded by CTBP1.
- 1.1067e-06 prot_Q8NBN7 [extracellular] + pmet_HMR_1813_REV [endoplasmic reticulum] → 3alpha,7alpha,12alpha,25-tetrahydroxy-5beta-cholestane-24-one [endoplasmic reticulum] + H+ [endoplasmic reticulum] + NADPH [endoplasmic reticulum]. (reversible) (No6), encoded by RDH13.
- 0.00054825 prot_Q9BUT1 [extracellular] + pmet_HMR_1813_REV [endoplasmic reticulum] → 3alpha,7alpha,12alpha,25-tetrahydroxy-5beta-cholestane-24-one [endoplasmic reticulum] + H+ [endoplasmic reticulum] + NADPH [endoplasmic reticulum]. (reversible) (No7), encoded by BDH2.
- 1.1067e-06 prot_Q7Z5J1 [extracellular] + pmet_HMR_1813_REV [endoplasmic reticulum] → 3alpha,7alpha,12alpha,25-tetrahydroxy-5beta-cholestane-24-one [endoplasmic reticulum] + H+ [endoplasmic reticulum] + NADPH [endoplasmic reticulum]. (reversible) (No8), encoded by HSD11B1L.
- 1.1067e-06 prot_P80365 [extracellular] + pmet_HMR_1813_REV [endoplasmic reticulum] → 3alpha,7alpha,12alpha,25-tetrahydroxy-5beta-cholestane-24-one [endoplasmic reticulum] + H+ [endoplasmic reticulum] + NADPH [endoplasmic reticulum]. (reversible) (No9), encoded by HSD11B2.
- 1.1067e-06 prot_Q9NZC7 [extracellular] + pmet_HMR_1813_REV [endoplasmic reticulum] → 3alpha,7alpha,12alpha,25-tetrahydroxy-5beta-cholestane-24-one [endoplasmic reticulum] + H+ [endoplasmic reticulum] + NADPH [endoplasmic reticulum]. (reversible) (No10), encoded by WWOX.
- 0.00018275 prot_Q04828 [extracellular] + pmet_HMR_1813_REV [endoplasmic reticulum] → 3alpha,7alpha,12alpha,25-tetrahydroxy-5beta-cholestane-24-one [endoplasmic reticulum] + H+ [endoplasmic reticulum] + NADPH [endoplasmic reticulum]. (reversible) (No11), encoded by AKR1C1.
- 9.812e-07 prot_P11766 [extracellular] + pmet_HMR_1813_REV [endoplasmic reticulum] → 3alpha,7alpha,12alpha,25-tetrahydroxy-5beta-cholestane-24-one [endoplasmic reticulum] + H+ [endoplasmic reticulum] + NADPH [endoplasmic reticulum]. (reversible) (No12), encoded by ADH5.
- 1.1067e-06 prot_O60218 [extracellular] + pmet_HMR_1813_REV [endoplasmic reticulum] → 3alpha,7alpha,12alpha,25-tetrahydroxy-5beta-cholestane-24-one [endoplasmic reticulum] + H+ [endoplasmic reticulum] + NADPH [endoplasmic reticulum]. (reversible) (No13), encoded by AKR1B10.
- 4.7893e-05 prot_Q8NBQ5 [extracellular] + pmet_HMR_1813_REV [endoplasmic reticulum] → 3alpha,7alpha,12alpha,25-tetrahydroxy-5beta-cholestane-24-one [endoplasmic reticulum] + H+ [endoplasmic reticulum] + NADPH [endoplasmic reticulum]. (reversible) (No14), encoded by HSD17B11.
- 1.1067e-06 prot_P17516 [extracellular] + pmet_HMR_1813_REV [endoplasmic reticulum] → 3alpha,7alpha,12alpha,25-tetrahydroxy-5beta-cholestane-24-one [endoplasmic reticulum] + H+ [endoplasmic reticulum] + NADPH [endoplasmic reticulum]. (reversible) (No15), encoded by AKR1C4.
- 4.7893e-05 prot_Q92506 [extracellular] + pmet_HMR_1813_REV [endoplasmic reticulum] → 3alpha,7alpha,12alpha,25-tetrahydroxy-5beta-cholestane-24-one [endoplasmic reticulum] + H+ [endoplasmic reticulum] + NADPH [endoplasmic reticulum]. (reversible) (No16), encoded by HSD17B8.
- 4.7893e-05 prot_C9JRZ8 [extracellular] + pmet_HMR_1813_REV [endoplasmic reticulum] → 3alpha,7alpha,12alpha,25-tetrahydroxy-5beta-cholestane-24-one [endoplasmic reticulum] + H+ [endoplasmic reticulum] + NADPH [endoplasmic reticulum]. (reversible) (No17), encoded by AKR1B15.
- 1.1067e-06 prot_Q9HBH5 [extracellular] + pmet_HMR_1813_REV [endoplasmic reticulum] → 3alpha,7alpha,12alpha,25-tetrahydroxy-5beta-cholestane-24-one [endoplasmic reticulum] + H+ [endoplasmic reticulum] + NADPH [endoplasmic reticulum]. (reversible) (No18), encoded by RDH14.
- glycolithocholate [cytosol] + PAPS [cytosol] + 0.010381 prot_Q06520 [extracellular] → H+ [cytosol] + PAP [cytosol] + sulfoglycolithocholate [cytosol]. (No1), encoded by SULT2A1.
- cysteine [cytosol] + O2 [cytosol] + 0.0001634 prot_Q16878 [extracellular] → 3-sulfinoalanine [cytosol]. (No1), encoded by CDO1.
- 3-sulfinoalanine [cytosol] + 4.7402e-05 prot_Q9Y600 [extracellular] → CO2 [cytosol] + hypotaurine [cytosol]. (No1), encoded by CSAD.
- hypotaurine [cytosol] + 5.144e-05 prot_Q96SZ5 [extracellular] → cysteamine [cytosol] + O2 [cytosol]. (reversible) (No1), encoded by ADO.
- cysteamine [cytosol] + O2 [cytosol] + 5.144e-05 prot_Q96SZ5 [extracellular] → hypotaurine [cytosol]. (No1), encoded by ADO.
- L-cysteate [cytosol] + 4.7402e-05 prot_Q9Y600 [extracellular] → CO2 [cytosol] + taurine [cytosol]. (No1), encoded by CSAD.
- chenodeoxycholoyl-CoA + H2O → pmet_HMR_1718 in the cytosol. (arm), encoded by ACOT7 or ACOT2 or ACOT1.
- 8.4175e-07 prot_O00154 [extracellular] + pmet_HMR_1718 [cytosol] → chenodiol [cytosol] + CoA [cytosol]. (No1), encoded by ACOT7.
- chenodiol [cytosol] + H+ [cytosol] + PAPS [cytosol] + 0.010381 prot_Q06520 [extracellular] → PAP [cytosol] + sulfochenodeoxycholate [cytosol]. (No1), encoded by SULT2A1.
- H2O [cytosol] + sulfochenodeoxycholate [cytosol] + 4.2867e-05 prot_P08842 [extracellular] → chenodiol [cytosol] + H+ [cytosol] + sulfate [cytosol]. (No1), encoded by STS.
- ATP + chenodiol + CoA → pmet_HMR_1726_REV in the cytosol. (reversible) (arm), encoded by SLC27A5 or SLC27A2.
- 0.00017815 prot_Q9Y2P5 [extracellular] + pmet_HMR_1726_REV [cytosol] → AMP [cytosol] + chenodeoxycholoyl-CoA [cytosol] + PPi [cytosol]. (reversible) (No1), encoded by SLC27A5.
- AMP + chenodeoxycholoyl-CoA + PPi → pmet_HMR_1726 in the cytosol. (arm), encoded by SLC27A5 or SLC27A2.
- 0.00017815 prot_Q9Y2P5 [extracellular] + pmet_HMR_1726 [cytosol] → ATP [cytosol] + chenodiol [cytosol] + CoA [cytosol]. (No1), encoded by SLC27A5.
- 0.00023148 prot_O14975 [extracellular] + pmet_HMR_1726 [cytosol] → ATP [cytosol] + chenodiol [cytosol] + CoA [cytosol]. (No2), encoded by SLC27A2.
- 0.0095785 prot_O14975 [extracellular] + pmet_HMR_1726_REV [cytosol] → AMP [cytosol] + chenodeoxycholoyl-CoA [cytosol] + PPi [cytosol]. (reversible) (No2), encoded by SLC27A2.
- 8.4175e-07 prot_P49753 [extracellular] + pmet_HMR_1718 [cytosol] → chenodiol [cytosol] + CoA [cytosol]. (No2), encoded by ACOT2.
- 8.4175e-07 prot_Q86TX2 [extracellular] + pmet_HMR_1718 [cytosol] → chenodiol [cytosol] + CoA [cytosol]. (No3), encoded by ACOT1.
- AMP + chenodeoxycholoyl-CoA + PPi → pmet_HMR_1727 in the endoplasmic reticulum. (arm), encoded by SLC27A5 or SLC27A2.
- 0.00017815 prot_Q9Y2P5 [extracellular] + pmet_HMR_1727 [endoplasmic reticulum] → ATP [endoplasmic reticulum] + chenodiol [endoplasmic reticulum] + CoA [endoplasmic reticulum]. (No1), encoded by SLC27A5.
- ATP + chenodiol + CoA → pmet_HMR_1727_REV in the endoplasmic reticulum. (reversible) (arm), encoded by SLC27A5 or SLC27A2.
- 0.00017815 prot_Q9Y2P5 [extracellular] + pmet_HMR_1727_REV [endoplasmic reticulum] → AMP [endoplasmic reticulum] + chenodeoxycholoyl-CoA [endoplasmic reticulum] + PPi [endoplasmic reticulum]. (reversible) (No1), encoded by SLC27A5.
- 0.0095785 prot_O14975 [extracellular] + pmet_HMR_1727_REV [endoplasmic reticulum] → AMP [endoplasmic reticulum] + chenodeoxycholoyl-CoA [endoplasmic reticulum] + PPi [endoplasmic reticulum]. (reversible) (No2), encoded by SLC27A2.
- 0.00023148 prot_O14975 [extracellular] + pmet_HMR_1727 [endoplasmic reticulum] → ATP [endoplasmic reticulum] + chenodiol [endoplasmic reticulum] + CoA [endoplasmic reticulum]. (No2), encoded by SLC27A2.
- 5beta-cholestane-3alpha,7alpha,12alpha,27-tetraol [mitochondria] + H+ [mitochondria] + NADPH [mitochondria] + O2 [mitochondria] + 0.0038052 prot_Q02318 [extracellular] → 5beta-cholestane-3alpha,7alpha,12alpha,27,27-pentaol [mitochondria] + H2O [mitochondria] + NADP+ [mitochondria]. (No1), encoded by CYP27A1.
- 5beta-cholestane-3alpha,7alpha,12alpha,27,27-pentaol [mitochondria] + 0.0038052 prot_Q02318 [extracellular] → 3alpha,7alpha,12alpha-trihydroxy-5beta-cholestan-27-al [mitochondria] + H2O [mitochondria]. (reversible) (No1), encoded by CYP27A1.
- 3alpha,7alpha,12alpha-trihydroxy-5beta-cholestan-27-al [mitochondria] + H+ [mitochondria] + NADH [mitochondria] + 0.0038052 prot_Q02318 [extracellular] → 5beta-cholestane-3alpha,7alpha,12alpha,27-tetraol [mitochondria] + NAD+ [mitochondria]. (No1), encoded by CYP27A1.
- 5beta-cholestane-3alpha,7alpha,12alpha,27-tetraol [mitochondria] + NAD+ [mitochondria] + 0.0038052 prot_Q02318 [extracellular] → 3alpha,7alpha,12alpha-trihydroxy-5beta-cholestan-27-al [mitochondria] + H+ [mitochondria] + NADH [mitochondria]. (reversible) (No1), encoded by CYP27A1.
- 3alpha,7alpha,12alpha-trihydroxy-5beta-cholestan-27-al [mitochondria] + H2O [mitochondria] + 0.0038052 prot_Q02318 [extracellular] → 5beta-cholestane-3alpha,7alpha,12alpha,27,27-pentaol [mitochondria]. (No1), encoded by CYP27A1.
- 3alpha,12alpha-dihydroxy-5beta-cholanate + ATP + CoA → pmet_HMR_1832 in the cytosol. (arm), encoded by SLC27A5 or SLC27A2.
- 0.00017815 prot_Q9Y2P5 [extracellular] + pmet_HMR_1832 [cytosol] → AMP [cytosol] + deoxycholoyl-CoA [cytosol] + PPi [cytosol]. (No1), encoded by SLC27A5.
- AMP + deoxycholoyl-CoA + PPi → pmet_HMR_1832_REV in the cytosol. (reversible) (arm), encoded by SLC27A5 or SLC27A2.
- 0.00017815 prot_Q9Y2P5 [extracellular] + pmet_HMR_1832_REV [cytosol] → 3alpha,12alpha-dihydroxy-5beta-cholanate [cytosol] + ATP [cytosol] + CoA [cytosol]. (reversible) (No1), encoded by SLC27A5.
- 0.00023148 prot_O14975 [extracellular] + pmet_HMR_1832_REV [cytosol] → 3alpha,12alpha-dihydroxy-5beta-cholanate [cytosol] + ATP [cytosol] + CoA [cytosol]. (reversible) (No2), encoded by SLC27A2.
- 0.0095785 prot_O14975 [extracellular] + pmet_HMR_1832 [cytosol] → AMP [cytosol] + deoxycholoyl-CoA [cytosol] + PPi [cytosol]. (No2), encoded by SLC27A2.
- 3alpha,12alpha-dihydroxy-5beta-cholanate + ATP + CoA → pmet_HMR_1833 in the endoplasmic reticulum. (arm), encoded by SLC27A5 or SLC27A2.
- 0.00017815 prot_Q9Y2P5 [extracellular] + pmet_HMR_1833 [endoplasmic reticulum] → AMP [endoplasmic reticulum] + deoxycholoyl-CoA [endoplasmic reticulum] + PPi [endoplasmic reticulum]. (No1), encoded by SLC27A5.
- AMP + deoxycholoyl-CoA + PPi → pmet_HMR_1833_REV in the endoplasmic reticulum. (reversible) (arm), encoded by SLC27A5 or SLC27A2.
- 0.00017815 prot_Q9Y2P5 [extracellular] + pmet_HMR_1833_REV [endoplasmic reticulum] → 3alpha,12alpha-dihydroxy-5beta-cholanate [endoplasmic reticulum] + ATP [endoplasmic reticulum] + CoA [endoplasmic reticulum]. (reversible) (No1), encoded by SLC27A5.
- 0.00023148 prot_O14975 [extracellular] + pmet_HMR_1833_REV [endoplasmic reticulum] → 3alpha,12alpha-dihydroxy-5beta-cholanate [endoplasmic reticulum] + ATP [endoplasmic reticulum] + CoA [endoplasmic reticulum]. (reversible) (No2), encoded by SLC27A2.
- 0.0095785 prot_O14975 [extracellular] + pmet_HMR_1833 [endoplasmic reticulum] → AMP [endoplasmic reticulum] + deoxycholoyl-CoA [endoplasmic reticulum] + PPi [endoplasmic reticulum]. (No2), encoded by SLC27A2.